One subsystem of Path2Models BMID000000140985, a genome-scale metabolic model of Sorangium cellulosum (strain So ce56): 25 reactions and 40 genes.
The model assigns no subsystems; reactions are grouped by the KEGG pathway of their KEGG reaction, so a group may be only a fragment of its pathway. Arrows are two-way because the pipeline did not curate directions.

1. oxalosuccinate carboxy-lyase (2-oxoglutarate-forming), EC 1.1.1.41, 1.1.1.42, 4.1.1.-
   H(+) + oxalatosuccinate(3-) <=> CO(2) + 2-oxoglutarate  (intracellular)
   Genes: sce6818 or sce5773 or sce6432

2. R00621, EC 1.2.4.2
   2 H(+) + 2-oxoglutarate + Thiamine diphosphate <=> CO(2) + 3-Carboxy-1-hydroxypropyl-ThPP  (intracellular)
   Genes: sce5670 or sce6586 or sce8000

3. R03316, EC 1.2.4.2
   [Dihydrolipoyllysine-residue succinyltransferase] S-succinyldihydrolipoyllysine + Thiamine diphosphate <=> 3-Carboxy-1-hydroxypropyl-ThPP + Enzyme N6-(lipoyl)lysine  (intracellular)
   Genes: sce5670 or sce6586 or sce8000

4. R03270, EC 1.2.4.1
   H(+) + [Dihydrolipoyllysine-residue acetyltransferase] S-acetyldihydrolipoyllysine + Thiamine diphosphate <=> 2-Hydroxyethyl-ThPP + Enzyme N6-(lipoyl)lysine  (intracellular)
   Genes: sce3800 or sce3801 or sce1569 or sce3802 or sce8000

5. pyruvate:thiamin diphosphate acetaldehydetransferase (decarboxylating), EC 1.2.4.1, 2.2.1.6, 4.1.1.1
   H(+) + H(+) + pyruvate + Thiamine diphosphate <=> CO(2) + 2-Hydroxyethyl-ThPP  (intracellular)
   Genes: sce3800 or sce3801 or sce1214 or sce3730 or sce3731 or sce8127 or sce8755 or sce1569 or sce3802 or sce8000

6. GTP:oxaloacetate carboxy-lyase (adding GTP;phosphoenolpyruvate-forming), EC 4.1.1.32
   H(+) + oxaloacetate + GTP <=> CO(2) + GDP(2-) + phosphoenolpyruvate  (intracellular)
   Genes: sce3007 or sce4201 or sce4794 or sce3427

7. ITP:oxaloacetate carboxy-lyase (adding ITP; phosphoenolpyruvate-forming), EC 4.1.1.32, 4.1.1.49
   H(+) + CO(2) + phosphoenolpyruvate + IDP <=> ITP(3-) + oxaloacetate  (intracellular)
   Genes: sce3007 or sce4201 or sce4794 or sce3427

8. Succinate:CoA ligase (IDP-forming), EC 6.2.1.4
   H(+) + phosphate + IDP + succinyl-CoA(5-) <=> CoA + succinate(2-) + ITP(3-)  (intracellular)
   Genes: sce9141 or sce9142

9. Succinate:CoA ligase (ADP-forming), EC 6.2.1.4, 6.2.1.5
   ADP + phosphate + succinyl-CoA(5-) <=> CoA + succinate(2-) + ATP  (intracellular)
   Genes: sce9141 or sce9142

10. Succinate:CoA ligase (GDP-forming), EC 6.2.1.4
   H(+) + CoA + succinate(2-) + GTP <=> GDP(2-) + phosphate + succinyl-CoA(5-)  (intracellular)
   Genes: sce9141 or sce9142

11. succinyl-CoA:enzyme N6-(dihydrolipoyl)lysine S-succinyltransferase, EC 2.3.1.61
   dihydrolipoylprotein + succinyl-CoA(5-) <=> CoA + [Dihydrolipoyllysine-residue succinyltransferase] S-succinyldihydrolipoyllysine  (intracellular)
   Genes: sce6586 or sce5670 or sce8000

12. 2-oxoglutarate:ferredoxin oxidoreductase (decarboxylating), EC 1.2.7.3
   2 H(+) + CO(2) + 2 reduced ferredoxin + succinyl-CoA(5-) <=> CoA + 2 oxidized ferredoxin + 2-oxoglutarate  (intracellular)
   Genes: sce5670 or sce6586 or sce8000

13. Isocitrate:NAD+ oxidoreductase (decarboxylating), EC 1.1.1.286, 1.1.1.41
   NAD(+) + isocitrate(3-) <=> NADH(2-) + CO(2) + 2-oxoglutarate  (intracellular)
   Genes: sce5773 or sce6432 or sce6818

14. pyruvate:ferredoxin 2-oxidoreductase (CoA-acetylating), EC 1.2.7.-, 1.2.7.1
   H(+) + CO(2) + reduced ferredoxin + acetyl-CoA(4-) <=> CoA + oxidized ferredoxin + pyruvate  (intracellular)
   Genes: sce1569 or sce3800 or sce3801 or sce3802 or sce8000 or sce4484

15. ATP:oxaloacetate carboxy-lyase (transphosphorylating;phosphoenolpyruvate-forming), EC 4.1.1.49
   CO(2) + ADP + phosphoenolpyruvate <=> ATP + oxaloacetate  (intracellular)
   Genes: sce3007 or sce3427 or sce4201 or sce4794

16. acetyl-CoA:oxaloacetate C-acetyltransferase (thioester-hydrolysing), EC 2.3.3.1, 2.3.3.3, 4.1.3.7
   H2O + acetyl-CoA(4-) + oxaloacetate <=> H(+) + CoA + citrate  (intracellular)
   Genes: sce1736 or sce1738 or sce8281

17. citrate hydro-lyase (cis-aconitate-forming), EC 4.2.1.3, 4.2.1.4
   H2O + cis-aconitate(3-) <=> citrate  (intracellular)
   Genes: sce3926 or sce8137

18. acetyl-CoA:oxaloacetate C-acetyltransferase [(pro-S)-carboxymethyl-forming, ADP-phosphorylating], EC 2.3.3.8, 4.1.3.6
   CoA + citrate + ATP <=> acetyl-CoA(4-) + oxaloacetate + ADP + phosphate  (intracellular)
   Genes: sce1736 or sce1738 or sce8281

19. acetyl-CoA:enzyme N6-(dihydrolipoyl)lysine S-acetyltransferase, EC 2.3.1.12
   dihydrolipoylprotein + acetyl-CoA(4-) <=> CoA + [Dihydrolipoyllysine-residue acetyltransferase] S-acetyldihydrolipoyllysine  (intracellular)
   Genes: sce1569 or sce3802 or sce3800 or sce3801 or sce8000

20. (S)-malate:NAD+ oxidoreductase, EC 1.1.1.299, 1.1.1.37, 1.1.1.38
   H(+) + NADH(2-) + oxaloacetate <=> NAD(+) + (S)-malate  (intracellular)
   Genes: sce1050

21. (S)-malate hydro-lyase (fumarate-forming), EC 4.2.1.2
   H2O + fumarate(2-) <=> (S)-malate  (intracellular)
   Genes: sce0357 or sce9115 or sce9130

22. enzyme N6-(dihydrolipoyl)lysine:NAD+ oxidoreductase, EC 1.8.1.4
   H(+) + NADH(2-) + Enzyme N6-(lipoyl)lysine <=> dihydrolipoylprotein + NAD(+)  (intracellular)
   Genes: sce8000 or sce5670 or sce6586 or sce1570 or sce1571 or sce8001 or sce1569 or sce3800 or sce3801 or sce3802

23. Succinate:ubiquinone oxidoreductase, EC 1.3.5.1
   succinate(2-) + Ubiquinone <=> Ubiquinol + fumarate(2-)  (intracellular)
   Genes: sce6553 or sce6554 or sce6555 or sce8307 or sce8308 or sce8309

24. Isocitrate:NADP+ oxidoreductase, EC 1.1.1.42
   H(+) + oxalatosuccinate(3-) + NADPH <=> NADP(+) + isocitrate(3-)  (intracellular)
   Genes: sce6818 or sce5773 or sce6432

25. isocitrate hydro-lyase (cis-aconitate-forming), EC 4.2.1.3
   H2O + cis-aconitate(3-) <=> isocitrate(3-)  (intracellular)
   Genes: sce3926 or sce8137

Genes: sce3800, sce3801, sce1214, sce3730, sce3731, sce8127, sce8755, sce1569, sce3802, sce8000, sce5670, sce6586, sce1570, sce1571, sce8001, sce3007, sce4201, sce4794, sce3427, sce9141, sce9142, sce6818, sce5773, sce6432, sce0357, sce9115, sce9130, sce3926, sce8137, sce1736, sce1738, sce8281, sce1050, sce4484, sce6553, sce6554, sce6555, sce8307, sce8308, sce8309

Subsystem: Citrate cycle (TCA cycle)